AGORA2 Salmonella enterica subsp enterica serovar Heidelberg str 41579: Aminosugar metabolism
Organism: Salmonella enterica subsp enterica serovar Heidelberg str 41579
20 reactions and 34 genes.

reaction | equation | compartment | EC | gene rule | PMID
ACNML: N-Acetylneuraminate lyase | N-acetylneuraminate => N-acetyl-D-mannosamine + Pyruvate | cytosol | 4.1.3.3 | (SEEH1579_RS36930 or WP_001029665.1) or (WP_001029665.1 or SEEH1579_RS36930) | -
AMANK: N-Acetyl-D-Mannosamine Kinase | N-acetyl-D-mannosamine + ATP => N-acetyl-D-mannosamine 6-phosphate(2-) + ADP + H+ | cytosol | 2.7.1.60 | WP_000208971.1 or SEEH1579_RS36945 | -
AMANAPEr: N-acetylmannosamine 6-phosphate epimerase | N-acetyl-D-mannosamine 6-phosphate(2-) <=> N-acetyl-D-glucosamine 6-phosphate(2-) | cytosol | 5.1.3.9 | WP_000054243.1 or SEEH1579_RS36940 or SEEH1579_RS28620 or WP_000054441.1 | -
ACGAMPM: Phosphoacetylglucosamine Mutase | N-acetyl-D-glucosamine 6-phosphate(2-) <=> N-Acetyl-D-glucosamine 1-phosphate | cytosol | 5.4.2.3 | SEEH1579_RS46800 or WP_000816454.1 | -
UAGDP: UDP-N-Acetylglucosamine Diphosphorylase | N-Acetyl-D-glucosamine 1-phosphate + H+ + UTP => Diphosphate + UDP-N-acetyl-alpha-D-glucosamine(2-) | cytosol | 2.7.7.23 | 1124937.3.2706_5_4.peg | -
UAG2E: UDP-N-acetylglucosamine 2-epimerase | UDP-N-acetyl-alpha-D-glucosamine(2-) <=> UDP-N-acetyl-D-mannosamine | cytosol | 5.1.3.14 | SEEH1579_RS37685 | -
UACMAMO: UDP-N-acetyl-D-mannosamine oxidoreductase | H2O + 2 NAD+ + UDP-N-acetyl-D-mannosamine => 3 H+ + 2 NADH + UDP-N-acetyl-D-mannosaminouronate | cytosol | 1.1.1.336 | WP_000011243.1 or SEEH1579_RS37680 | -
UAG2EMA: UDP-N-acetyl-D-glucosamine 2-epimerase (Hydrolysis) | H2O + UDP-N-acetyl-alpha-D-glucosamine(2-) <=> N-acetyl-D-mannosamine + H+ + UDP | cytosol | 3.2.1.183, 5.1.3.14, 5.1.3.7 | SEEH1579_RS37685 | -
UAG4E: UDP-N-Acetylglucosamine 4-Epimerase | UDP-N-acetyl-alpha-D-glucosamine(2-) <=> UDP-N-acetyl-D-galactosamine(2-) | cytosol | 5.1.3.7 | SEEH1579_RS27970 or (SEEH1579_RS27970 or WP_001265465.1 or SEEH1579_RS39365) | -
UAGAAT: UDP-N-acetylglucosamine acyltransferase | (R)-3-Hydroxytetradecanoyl-[acyl-carrier protein] + UDP-N-acetyl-alpha-D-glucosamine(2-) <=> acyl carrier protein + UDP-3-O-(3-hydroxytetradecanoyl)-N-acetylglucosamine | cytosol | 2.3.1.129 | SEEH1579_RS46245 or WP_000565951.1 | -
UAGCVT_r: UDP-N-acetylglucosamine 1-carboxyvinyltransferase (EC 2.5.1.7) | Phosphoenolpyruvate + UDP-N-acetyl-alpha-D-glucosamine(2-) <=> phosphate + UDP-N-acetyl-3-O-(1-carboxyvinyl)-D-glucosamine | cytosol | 2.5.1.7 | SEEH1579_RS37090 or WP_000357288.1 | -
AGDC: N-Acetylglucosamine-6-Phosphate Deacetylase | N-acetyl-D-glucosamine 6-phosphate(2-) + H2O => Acetate + D-Glucosamine 6-phosphate | cytosol | 3.5.1.25 | WP_000271184.1 or SEEH1579_RS27520 | -
G6PDA: Glucosamine-6-Phosphate Deaminase | D-Glucosamine 6-phosphate + H2O => D-Fructose 6-phosphate + Ammonium | cytosol | 3.5.99.6 | WP_001237059.1 or SEEH1579_RS27525 | -
GF6PTA: Glutamine-Fructose-6-Phosphate Transaminase | D-Fructose 6-phosphate + L-glutamine => D-Glucosamine 6-phosphate + L-glutamate | cytosol | 2.6.1.16 | 1124937.3.2707.peg or 1124937.3.381.peg or 1124937.3.4582.peg | -
AHEXASE3: Hexosaminidase | N,N-diacetylchitobiose + H2O <=> 2 N-acetyl-D-glucosamine | cytosol | 3.2.1.52 | WP_000529340.1 | -
ACGAMK: N-Acetylglucosamine Kinase | N-acetyl-D-glucosamine + ATP => N-acetyl-D-glucosamine 6-phosphate(2-) + ADP + H+ | cytosol | 2.7.1.59 | - | -
CDPGHL: CDPglucose 4,6-hydro-lyase | CDPglucose => CDP-4-dehydro-6-deoxy-D-glucose + H2O | cytosol | 4.2.1.45 | SEEH1579_RS39360 or (SEEH1579_RS28040 or WP_001115217.1) | -
G4E: UDPglucosamine 4-epimerase | UDP-glucosamine <=> UDP-galactosamine | cytosol | - | SEEH1579_RS39365 or WP_001265465.1 or SEEH1579_RS27970 | -
HEX10: Hexokinase (D-Glucosamine:ATP) | ATP + D-Glucosamine => ADP + D-Glucosamine 6-phosphate + H+ | cytosol | 2.7.1.1, 2.7.1.8 | - | -
UDPGALM: UDPgalactopyranose mutase | UDP-D-galactose(2-) => UDP-D-galacto-1,4-furanose | cytosol | 5.4.99.9 | SEEH1579_RS27700 or WP_001682272.1 | -